Streptomycin biosynthesis in an organism or community that the file does not name
Subsystem of bin47.mdl (vicru93/Community-scale-metabolic-modelling-in-AD), a genome-scale metabolic model of an organism or community that the file does not name. It holds 4 reactions and 8 genes.
The model file names no subsystems; reactions are grouped by the subsystem or pathway that their identifiers have in BiGG, VMH, KEGG or MetaCyc, so a group may be only a fragment of its pathway.

1. dTTP:alpha-D-glucose-1-phosphate thymidylyltransferase (rxn01675_c0), EC 2.7.7.24
   Glucose-1-phosphate + TTP → PPi + dTDPglucose  (cytosol)
   Genes: bin47.fa_assembly.RAST.CDS.356_mRNA and bin47.fa_assembly.RAST.CDS.356

2. dTDPglucose 4,6-hydro-lyase (rxn01997_c0), EC 4.2.1.46
   dTDPglucose → H2O + dTDP-4-oxo-6-deoxy-D-glucose  (cytosol)
   Genes: bin47.fa_assembly.RAST.CDS.359_mRNA and bin47.fa_assembly.RAST.CDS.359

3. dTDP-4-dehydro-6-deoxy-D-glucose 3,5-epimerase (rxn02000_c0), EC 5.1.3.13
   dTDP-4-oxo-6-deoxy-D-glucose ⇌ dTDP-4-oxo-L-rhamnose  (cytosol)
   Genes: bin47.fa_assembly.RAST.CDS.357_mRNA and bin47.fa_assembly.RAST.CDS.357

4. dTDP-6-deoxy-L-mannose:NADP+ 4-oxidoreductase (rxn02003_c0), EC 1.1.1.133
   NADP + dTDP-rhamnose ⇌ NADPH + H+ + dTDP-4-oxo-L-rhamnose  (cytosol)
   Genes: bin47.fa_assembly.RAST.CDS.358 and bin47.fa_assembly.RAST.CDS.358_mRNA

Genes: bin47.fa_assembly.RAST.CDS.357_mRNA, bin47.fa_assembly.RAST.CDS.357, bin47.fa_assembly.RAST.CDS.359_mRNA, bin47.fa_assembly.RAST.CDS.359, bin47.fa_assembly.RAST.CDS.356_mRNA, bin47.fa_assembly.RAST.CDS.356, bin47.fa_assembly.RAST.CDS.358, bin47.fa_assembly.RAST.CDS.358_mRNA